A KEGG organism pathway
Organism: Aquimarina sp. AD1 (Prokaryotes > Bacteria > Bacteroidota > Aquimarina) (part 1 of 7)
The steps and any description are KEGG's general ones. This genome's genes are matched to them by orthology.

[Reaction sequence 1]
Step 1: Acetyl-[acyl-carrier protein] + Malonyl-[acyl-carrier protein] <=> Acetoacetyl-[acp]. Acetyl-[acyl-carrier protein] + Malonyl-[acyl-carrier protein] <=> Acetoacetyl-[acp] + CO2 + Acyl-carrier protein (R04355, EC 2.3.1.179, 2.3.1.41). Catalysed by 3-oxoacyl-[acyl-carrier-protein] synthase I: D1815_07485, D1815_07540; 3-oxoacyl-[acyl-carrier-protein] synthase II: D1815_07470, fabF (D1815_16260).
Step 2: Acetoacetyl-[acp] <=> (3R)-3-Hydroxybutanoyl-[acyl-carrier protein]. (3R)-3-Hydroxybutanoyl-[acyl-carrier protein] + NADP+ <=> Acetoacetyl-[acp] + NADPH + H+ (R04533, EC 1.1.1.100). Catalysed by 3-oxoacyl-[acyl-carrier protein] reductase: fabG (D1815_06785), D1815_06820, D1815_06895, fabG (D1815_07545).
Step 3: (3R)-3-Hydroxybutanoyl-[acyl-carrier protein] <=> But-2-enoyl-[acyl-carrier protein]. (3R)-3-Hydroxybutanoyl-[acyl-carrier protein] <=> But-2-enoyl-[acyl-carrier protein] + H2O (R04428, EC 4.2.1.59). Catalysed by 3-hydroxyacyl-[acyl-carrier-protein] dehydratase: D1815_05570, D1815_07445; UDP-3-O-[3-hydroxymyristoyl] N-acetylglucosamine deacetylase / 3-hydroxyacyl-[acyl-carrier-protein] dehydratase: D1815_04315.
Step 4: But-2-enoyl-[acyl-carrier protein] <=> Butyryl-[acp]. Butyryl-[acp] + NAD+ <=> But-2-enoyl-[acyl-carrier protein] + NADH + H+ (R04429, EC 1.3.1.9). Catalysed by enoyl-[acyl-carrier protein] reductase I: D1815_03160; enoyl-[acyl-carrier protein] reductase / trans-2-enoyl-CoA reductase (NAD+): D1815_00015; enoyl-[acyl-carrier protein] reductase II: D1815_23435. Alternatively: Butyryl-[acp] + NADP+ <=> But-2-enoyl-[acyl-carrier protein] + NADPH + H+ (R04430, EC 1.3.1.10). Catalysed by enoyl-[acyl-carrier protein] reductase I: D1815_03160.
Step 5: Butyryl-[acp] + Malonyl-[acyl-carrier protein] <=> 3-Oxohexanoyl-[acp]. Butyryl-[acp] + Malonyl-[acyl-carrier protein] <=> 3-Oxohexanoyl-[acp] + CO2 + Acyl-carrier protein (R04952, EC 2.3.1.179, 2.3.1.41). Catalysed by 3-oxoacyl-[acyl-carrier-protein] synthase I: D1815_07485, D1815_07540; 3-oxoacyl-[acyl-carrier-protein] synthase II: D1815_07470, fabF.
Step 6: 3-Oxohexanoyl-[acp] <=> (3R)-3-Hydroxyhexanoyl-[acyl-carrier protein]. (3R)-3-Hydroxyhexanoyl-[acyl-carrier protein] + NADP+ <=> 3-Oxohexanoyl-[acp] + NADPH + H+ (R04953, EC 1.1.1.100). Catalysed by 3-oxoacyl-[acyl-carrier protein] reductase: fabG, D1815_06820, D1815_06895.
Step 7: (3R)-3-Hydroxyhexanoyl-[acyl-carrier protein] <=> trans-Hex-2-enoyl-[acp]. (3R)-3-Hydroxyhexanoyl-[acyl-carrier protein] <=> trans-Hex-2-enoyl-[acp] + H2O (R04954, EC 4.2.1.59). Catalysed by 3-hydroxyacyl-[acyl-carrier-protein] dehydratase: D1815_05570, D1815_07445; UDP-3-O-[3-hydroxymyristoyl] N-acetylglucosamine deacetylase / 3-hydroxyacyl-[acyl-carrier-protein] dehydratase: D1815_04315.
Step 8: trans-Hex-2-enoyl-[acp] <=> Hexanoyl-[acp]. Hexanoyl-[acp] + NAD+ <=> trans-Hex-2-enoyl-[acp] + NADH + H+ (R04955, EC 1.3.1.9). Catalysed by enoyl-[acyl-carrier protein] reductase I: D1815_03160; enoyl-[acyl-carrier protein] reductase / trans-2-enoyl-CoA reductase (NAD+): D1815_00015; enoyl-[acyl-carrier protein] reductase II: D1815_23435. Alternatively: Hexanoyl-[acp] + NADP+ <=> trans-Hex-2-enoyl-[acp] + NADPH + H+ (R04956, EC 1.3.1.10). Catalysed by enoyl-[acyl-carrier protein] reductase I: D1815_03160.
Step 9: Hexanoyl-[acp] + Malonyl-[acyl-carrier protein] <=> 3-Oxooctanoyl-[acp]. Hexanoyl-[acp] + Malonyl-[acyl-carrier protein] <=> 3-Oxooctanoyl-[acp] + CO2 + Acyl-carrier protein (R04957, EC 2.3.1.179, 2.3.1.41). Catalysed by 3-oxoacyl-[acyl-carrier-protein] synthase I: D1815_07485, D1815_07540; 3-oxoacyl-[acyl-carrier-protein] synthase II: D1815_07470, fabF.
Step 10: 3-Oxooctanoyl-[acp] <=> (3R)-3-Hydroxyoctanoyl-[acyl-carrier protein]. (3R)-3-Hydroxyoctanoyl-[acyl-carrier protein] + NADP+ <=> 3-Oxooctanoyl-[acp] + NADPH + H+ (R04536, EC 1.1.1.100). Catalysed by 3-oxoacyl-[acyl-carrier protein] reductase: fabG, D1815_06820, D1815_06895.
Step 11: (3R)-3-Hydroxyoctanoyl-[acyl-carrier protein] <=> trans-Oct-2-enoyl-[acp]. (3R)-3-Hydroxyoctanoyl-[acyl-carrier protein] <=> trans-Oct-2-enoyl-[acp] + H2O (R04537, EC 4.2.1.59). Catalysed by 3-hydroxyacyl-[acyl-carrier-protein] dehydratase: D1815_05570, D1815_07445; UDP-3-O-[3-hydroxymyristoyl] N-acetylglucosamine deacetylase / 3-hydroxyacyl-[acyl-carrier-protein] dehydratase: D1815_04315.
Step 12: trans-Oct-2-enoyl-[acp] <=> Octanoyl-[acp]. Octanoyl-[acp] + NAD+ <=> trans-Oct-2-enoyl-[acp] + NADH + H+ (R04958, EC 1.3.1.9). Catalysed by enoyl-[acyl-carrier protein] reductase I: D1815_03160; enoyl-[acyl-carrier protein] reductase / trans-2-enoyl-CoA reductase (NAD+): D1815_00015; enoyl-[acyl-carrier protein] reductase II: D1815_23435. Alternatively: Octanoyl-[acp] + NADP+ <=> trans-Oct-2-enoyl-[acp] + NADPH + H+ (R04959, EC 1.3.1.10). Catalysed by enoyl-[acyl-carrier protein] reductase I: D1815_03160.
Step 13: Octanoyl-[acp] + Malonyl-[acyl-carrier protein] <=> 3-Oxodecanoyl-[acp]. Octanoyl-[acp] + Malonyl-[acyl-carrier protein] <=> 3-Oxodecanoyl-[acp] + CO2 + Acyl-carrier protein (R04960, EC 2.3.1.179, 2.3.1.41). Catalysed by 3-oxoacyl-[acyl-carrier-protein] synthase I: D1815_07485, D1815_07540; 3-oxoacyl-[acyl-carrier-protein] synthase II: D1815_07470, fabF.
Step 14: 3-Oxodecanoyl-[acp] <=> (3R)-3-Hydroxydecanoyl-[acyl-carrier protein]. (3R)-3-Hydroxydecanoyl-[acyl-carrier protein] + NADP+ <=> 3-Oxodecanoyl-[acp] + NADPH (R04534, EC 1.1.1.100). Catalysed by 3-oxoacyl-[acyl-carrier protein] reductase: fabG, D1815_06820, D1815_06895.
Step 15: (3R)-3-Hydroxydecanoyl-[acyl-carrier protein] <=> trans-Dec-2-enoyl-[acp]. (3R)-3-Hydroxydecanoyl-[acyl-carrier protein] <=> trans-Dec-2-enoyl-[acp] + H2O (R04535, EC 4.2.1.59). Catalysed by 3-hydroxyacyl-[acyl-carrier-protein] dehydratase: D1815_05570, D1815_07445; UDP-3-O-[3-hydroxymyristoyl] N-acetylglucosamine deacetylase / 3-hydroxyacyl-[acyl-carrier-protein] dehydratase: D1815_04315.
Step 16: trans-Dec-2-enoyl-[acp] <=> Decanoyl-[acp]. Decanoyl-[acp] + NAD+ <=> trans-Dec-2-enoyl-[acp] + NADH + H+ (R04961, EC 1.3.1.9). Catalysed by enoyl-[acyl-carrier protein] reductase I: D1815_03160; enoyl-[acyl-carrier protein] reductase / trans-2-enoyl-CoA reductase (NAD+): D1815_00015; enoyl-[acyl-carrier protein] reductase II: D1815_23435. Alternatively: Decanoyl-[acp] + NADP+ <=> trans-Dec-2-enoyl-[acp] + NADPH + H+ (R04962, EC 1.3.1.10). Catalysed by enoyl-[acyl-carrier protein] reductase I: D1815_03160.
Step 17: Decanoyl-[acp] + Malonyl-[acyl-carrier protein] <=> 3-Oxododecanoyl-[acp]. Decanoyl-[acp] + Malonyl-[acyl-carrier protein] <=> 3-Oxododecanoyl-[acp] + CO2 + Acyl-carrier protein (R04963, EC 2.3.1.179, 2.3.1.41). Catalysed by 3-oxoacyl-[acyl-carrier-protein] synthase I: D1815_07485, D1815_07540; 3-oxoacyl-[acyl-carrier-protein] synthase II: D1815_07470, fabF.
Step 18: 3-Oxododecanoyl-[acp] <=> (3R)-3-Hydroxydodecanoyl-[acyl-carrier protein]. (3R)-3-Hydroxydodecanoyl-[acyl-carrier protein] + NADP+ <=> 3-Oxododecanoyl-[acp] + NADPH + H+ (R04964, EC 1.1.1.100). Catalysed by 3-oxoacyl-[acyl-carrier protein] reductase: fabG, D1815_06820, D1815_06895.
Step 19: (3R)-3-Hydroxydodecanoyl-[acyl-carrier protein] <=> trans-Dodec-2-enoyl-[acp]. (3R)-3-Hydroxydodecanoyl-[acyl-carrier protein] <=> trans-Dodec-2-enoyl-[acp] + H2O (R04965, EC 4.2.1.59). Catalysed by 3-hydroxyacyl-[acyl-carrier-protein] dehydratase: D1815_05570, D1815_07445; UDP-3-O-[3-hydroxymyristoyl] N-acetylglucosamine deacetylase / 3-hydroxyacyl-[acyl-carrier-protein] dehydratase: D1815_04315.
Step 20: trans-Dodec-2-enoyl-[acp] <=> Dodecanoyl-[acyl-carrier protein]. Dodecanoyl-[acyl-carrier protein] + NAD+ <=> trans-Dodec-2-enoyl-[acp] + NADH + H+ (R04724, EC 1.3.1.9). Catalysed by enoyl-[acyl-carrier protein] reductase I: D1815_03160; enoyl-[acyl-carrier protein] reductase / trans-2-enoyl-CoA reductase (NAD+): D1815_00015; enoyl-[acyl-carrier protein] reductase II: D1815_23435. Alternatively: Dodecanoyl-[acyl-carrier protein] + NADP+ <=> trans-Dodec-2-enoyl-[acp] + NADPH + H+ (R04725, EC 1.3.1.10). Catalysed by enoyl-[acyl-carrier protein] reductase I: D1815_03160.
Step 21: Dodecanoyl-[acyl-carrier protein] + Malonyl-[acyl-carrier protein] <=> 3-Oxotetradecanoyl-[acp]. Dodecanoyl-[acyl-carrier protein] + Malonyl-[acyl-carrier protein] <=> 3-Oxotetradecanoyl-[acp] + CO2 + Acyl-carrier protein (R04726, EC 2.3.1.179, 2.3.1.41). Catalysed by 3-oxoacyl-[acyl-carrier-protein] synthase I: D1815_07485, D1815_07540; 3-oxoacyl-[acyl-carrier-protein] synthase II: D1815_07470, fabF.
Step 22: 3-Oxotetradecanoyl-[acp] <=> (3R)-3-Hydroxytetradecanoyl-[acyl-carrier protein]. (3R)-3-Hydroxytetradecanoyl-[acyl-carrier protein] + NADP+ <=> 3-Oxotetradecanoyl-[acp] + NADPH + H+ (R04566, EC 1.1.1.100). Catalysed by 3-oxoacyl-[acyl-carrier protein] reductase: fabG, D1815_06820, D1815_06895.
Step 23: (3R)-3-Hydroxytetradecanoyl-[acyl-carrier protein] <=> trans-Tetradec-2-enoyl-[acp]. (3R)-3-Hydroxytetradecanoyl-[acyl-carrier protein] <=> trans-Tetradec-2-enoyl-[acp] + H2O (R04568, EC 4.2.1.59). Catalysed by 3-hydroxyacyl-[acyl-carrier-protein] dehydratase: D1815_05570, D1815_07445; UDP-3-O-[3-hydroxymyristoyl] N-acetylglucosamine deacetylase / 3-hydroxyacyl-[acyl-carrier-protein] dehydratase: D1815_04315.
Step 24: trans-Tetradec-2-enoyl-[acp] <=> Tetradecanoyl-[acp]. Tetradecanoyl-[acp] + NAD+ <=> trans-Tetradec-2-enoyl-[acp] + NADH + H+ (R04966, EC 1.3.1.9). Catalysed by enoyl-[acyl-carrier protein] reductase I: D1815_03160; enoyl-[acyl-carrier protein] reductase / trans-2-enoyl-CoA reductase (NAD+): D1815_00015; enoyl-[acyl-carrier protein] reductase II: D1815_23435. Alternatively: Tetradecanoyl-[acp] + NADP+ <=> trans-Tetradec-2-enoyl-[acp] + NADPH + H+ (R04967, EC 1.3.1.10). Catalysed by enoyl-[acyl-carrier protein] reductase I: D1815_03160.
Step 25: Tetradecanoyl-[acp] + Malonyl-[acyl-carrier protein] <=> 3-Oxohexadecanoyl-[acp]. Tetradecanoyl-[acp] + Malonyl-[acyl-carrier protein] <=> 3-Oxohexadecanoyl-[acp] + CO2 + Acyl-carrier protein (R04968, EC 2.3.1.179, 2.3.1.41). Catalysed by 3-oxoacyl-[acyl-carrier-protein] synthase I: D1815_07485, D1815_07540; 3-oxoacyl-[acyl-carrier-protein] synthase II: D1815_07470, fabF.
Step 26: 3-Oxohexadecanoyl-[acp] <=> (3R)-3-Hydroxypalmitoyl-[acyl-carrier protein]. (3R)-3-Hydroxypalmitoyl-[acyl-carrier protein] + NADP+ <=> 3-Oxohexadecanoyl-[acp] + NADPH + H+ (R04543, EC 1.1.1.100). Catalysed by 3-oxoacyl-[acyl-carrier protein] reductase: fabG, D1815_06820, D1815_06895.
Step 27: (3R)-3-Hydroxypalmitoyl-[acyl-carrier protein] <=> trans-Hexadec-2-enoyl-[acp]. (3R)-3-Hydroxypalmitoyl-[acyl-carrier protein] <=> trans-Hexadec-2-enoyl-[acp] + H2O (R04544, EC 4.2.1.59). Catalysed by 3-hydroxyacyl-[acyl-carrier-protein] dehydratase: D1815_05570, D1815_07445; UDP-3-O-[3-hydroxymyristoyl] N-acetylglucosamine deacetylase / 3-hydroxyacyl-[acyl-carrier-protein] dehydratase: D1815_04315.
Step 28: trans-Hexadec-2-enoyl-[acp] <=> Hexadecanoyl-[acp]. Hexadecanoyl-[acp] + NAD+ <=> trans-Hexadec-2-enoyl-[acp] + NADH + H+ (R04969, EC 1.3.1.9). Catalysed by enoyl-[acyl-carrier protein] reductase I: D1815_03160; enoyl-[acyl-carrier protein] reductase / trans-2-enoyl-CoA reductase (NAD+): D1815_00015; enoyl-[acyl-carrier protein] reductase II: D1815_23435. Alternatively: Hexadecanoyl-[acp] + NADP+ <=> trans-Hexadec-2-enoyl-[acp] + NADPH + H+ (R04970, EC 1.3.1.10). Catalysed by enoyl-[acyl-carrier protein] reductase I: D1815_03160.

[Reaction sequence 2]
Step 1: Acetyl-CoA + Oxaloacetate <=> Citrate. Citrate + CoA <=> Acetyl-CoA + H2O + Oxaloacetate (R00351, EC 2.3.3.1). Catalysed by citrate synthase: D1815_11625.
Step 2: Citrate <=> Isocitrate. Citrate <=> cis-Aconitate + H2O (R01325, EC 4.2.1.3). Catalysed by aconitate hydratase 2 / 2-methylisocitrate dehydratase: D1815_09875; aconitate hydratase A / 2-methylisocitrate dehydratase: D1815_09870. Then: Isocitrate <=> cis-Aconitate + H2O (R01900, EC 4.2.1.3). Catalysed by aconitate hydratase 2 / 2-methylisocitrate dehydratase: D1815_09875; aconitate hydratase A / 2-methylisocitrate dehydratase: D1815_09870. Alternatively: Citrate <=> Isocitrate (R01324, EC 4.2.1.3). Catalysed by aconitate hydratase 2 / 2-methylisocitrate dehydratase: D1815_09875; aconitate hydratase A / 2-methylisocitrate dehydratase: D1815_09870.
Step 3: Isocitrate <=> 2-Oxoglutarate. Isocitrate + NADP+ <=> Oxalosuccinate + NADPH + H+ (R01899, EC 1.1.1.42). Catalysed by isocitrate dehydrogenase: D1815_02985. Then: Oxalosuccinate <=> 2-Oxoglutarate + CO2 (R00268, EC 1.1.1.42). Catalysed by isocitrate dehydrogenase: D1815_02985. Alternatively: Isocitrate + NADP+ <=> 2-Oxoglutarate + CO2 + NADPH + H+ (R00267, EC 1.1.1.42). Catalysed by isocitrate dehydrogenase: D1815_02985.
Step 4: 2-Oxoglutarate + Enzyme N6-(lipoyl)lysine => [Dihydrolipoyllysine-residue succinyltransferase] S-succinyldihydrolipoyllysine. 2-Oxoglutarate + Thiamin diphosphate <=> 3-Carboxy-1-hydroxypropyl-ThPP + CO2 (R00621, EC 1.2.4.2). Catalysed by 2-oxoglutarate dehydrogenase E1 component: D1815_18860. Then: 3-Carboxy-1-hydroxypropyl-ThPP + Enzyme N6-(lipoyl)lysine <=> [Dihydrolipoyllysine-residue succinyltransferase] S-succinyldihydrolipoyllysine + Thiamin diphosphate (R03316, EC 1.2.4.2). Catalysed by 2-oxoglutarate dehydrogenase E1 component: D1815_18860. Alternatively: 2-Oxoglutarate + Enzyme N6-(lipoyl)lysine <=> [Dihydrolipoyllysine-residue succinyltransferase] S-succinyldihydrolipoyllysine + CO2 (R01700, EC 1.2.4.2). Catalysed by 2-oxoglutarate dehydrogenase E1 component: D1815_18860.
Step 5: [Dihydrolipoyllysine-residue succinyltransferase] S-succinyldihydrolipoyllysine => Succinyl-CoA + Enzyme N6-(dihydrolipoyl)lysine. Succinyl-CoA + Enzyme N6-(dihydrolipoyl)lysine <=> CoA + [Dihydrolipoyllysine-residue succinyltransferase] S-succinyldihydrolipoyllysine (R02570, EC 2.3.1.61). Catalysed by 2-oxoglutarate dehydrogenase E2 component (dihydrolipoamide succinyltransferase): D1815_10290, D1815_13210, D1815_18865.
Step 6: Enzyme N6-(dihydrolipoyl)lysine <=> Enzyme N6-(lipoyl)lysine. Enzyme N6-(dihydrolipoyl)lysine + NAD+ <=> Enzyme N6-(lipoyl)lysine + NADH + H+ (R07618, EC 1.8.1.4). Catalysed by dihydrolipoyl dehydrogenase: lpdA (D1815_03395), lpdA (D1815_06120).
Step 7: Succinyl-CoA <=> Succinate. ATP + Succinate + CoA <=> ADP + Orthophosphate + Succinyl-CoA (R00405, EC 6.2.1.5). Catalysed by succinyl-CoA synthetase alpha subunit: D1815_04340; succinyl-CoA synthetase beta subunit: D1815_10015.
Step 8: Succinate <=> Fumarate. Quinone + Succinate <=> Hydroquinone + Fumarate (R02164, EC 1.3.5.1). Catalysed by succinate dehydrogenase flavoprotein subunit: D1815_18165; succinate dehydrogenase iron-sulfur subunit: D1815_18170; succinate dehydrogenase cytochrome b subunit: D1815_18160.
Step 9: Fumarate <=> (S)-Malate. (S)-Malate <=> Fumarate + H2O (R01082, EC 4.2.1.2). Catalysed by fumarate hydratase, class II: fumC (D1815_03570).
Step 10: (S)-Malate <=> Oxaloacetate. (S)-Malate + NAD+ <=> Oxaloacetate + NADH + H+ (R00342, EC 1.1.1.37). Catalysed by malate dehydrogenase: mdh (D1815_22240).

[Reaction sequence 3]
Step 1: Pyruvate <=> (S)-2-Acetolactate. (S)-2-Acetolactate + CO2 <=> 2 Pyruvate (R00226, EC 2.2.1.6). Catalysed by acetolactate synthase I/II/III large subunit: ilvB (D1815_08825); acetolactate synthase I/III small subunit: ilvN (D1815_08820).
Step 2: (S)-2-Acetolactate <=> 3-Hydroxy-3-methyl-2-oxobutanoic acid (R05071, EC 1.1.1.86). Catalysed by ketol-acid reductoisomerase: D1815_08815.
Step 3: 3-Hydroxy-3-methyl-2-oxobutanoic acid => (R)-2,3-Dihydroxy-3-methylbutanoate. (R)-2,3-Dihydroxy-3-methylbutanoate + NADP+ <=> 3-Hydroxy-3-methyl-2-oxobutanoic acid + NADPH + H+ (R04440, EC 1.1.1.86). Catalysed by ketol-acid reductoisomerase: D1815_08815.
  Alternative to steps 2-3: (S)-2-Acetolactate => (R)-2,3-Dihydroxy-3-methylbutanoate. (R)-2,3-Dihydroxy-3-methylbutanoate + NADP+ <=> (S)-2-Acetolactate + NADPH + H+ (R04439, EC 1.1.1.86). Catalysed by ketol-acid reductoisomerase: D1815_08815.
Step 4: (R)-2,3-Dihydroxy-3-methylbutanoate <=> 3-Methyl-2-oxobutanoic acid. (R)-2,3-Dihydroxy-3-methylbutanoate <=> 3-Methyl-2-oxobutanoic acid + H2O (R04441, EC 4.2.1.9). Catalysed by dihydroxy-acid dehydratase: ilvD (D1815_08830).
Step 5: 3-Methyl-2-oxobutanoic acid <=> L-Valine. L-Valine + 2-Oxoglutarate <=> 3-Methyl-2-oxobutanoic acid + L-Glutamate (R01214, EC 2.6.1.42). Catalysed by branched-chain amino acid aminotransferase: D1815_07030, D1815_10570, D1815_13205.
Step 6: New starting compound: 2-Oxobutanoate <=> (S)-2-Aceto-2-hydroxybutanoate. Pyruvate + 2-Oxobutanoate <=> (S)-2-Aceto-2-hydroxybutanoate + CO2 (R08648, EC 2.2.1.6). Catalysed by acetolactate synthase I/II/III large subunit: ilvB; acetolactate synthase I/III small subunit: ilvN.
Step 7: (S)-2-Aceto-2-hydroxybutanoate <=> (R)-3-Hydroxy-3-methyl-2-oxopentanoate (R05069, EC 1.1.1.86). Catalysed by ketol-acid reductoisomerase: D1815_08815.
Step 8: (R)-3-Hydroxy-3-methyl-2-oxopentanoate => (R)-2,3-Dihydroxy-3-methylpentanoate. (R)-2,3-Dihydroxy-3-methylpentanoate + NADP+ <=> (R)-3-Hydroxy-3-methyl-2-oxopentanoate + NADPH + H+ (R05068, EC 1.1.1.86). Catalysed by ketol-acid reductoisomerase: D1815_08815.
Step 9: (R)-2,3-Dihydroxy-3-methylpentanoate <=> (S)-3-Methyl-2-oxopentanoic acid. (R)-2,3-Dihydroxy-3-methylpentanoate <=> (S)-3-Methyl-2-oxopentanoic acid + H2O (R05070, EC 4.2.1.9). Catalysed by dihydroxy-acid dehydratase: ilvD.
Step 10: (S)-3-Methyl-2-oxopentanoic acid <=> L-Isoleucine. L-Isoleucine + 2-Oxoglutarate <=> (S)-3-Methyl-2-oxopentanoic acid + L-Glutamate (R02199, EC 2.6.1.42). Catalysed by branched-chain amino acid aminotransferase: D1815_07030, D1815_10570, D1815_13205.

[Reaction sequence 4]
Step 1: 5-Phospho-alpha-D-ribose 1-diphosphate + L-Glutamine <=> 5-Phosphoribosylamine. 5-Phosphoribosylamine + Diphosphate + L-Glutamate <=> L-Glutamine + 5-Phospho-alpha-D-ribose 1-diphosphate + H2O (R01072, EC 2.4.2.14). Catalysed by amidophosphoribosyltransferase: D1815_16225.
Step 2: 5-Phosphoribosylamine <=> 5'-Phosphoribosylglycinamide. ATP + 5-Phosphoribosylamine + Glycine <=> ADP + Orthophosphate + 5'-Phosphoribosylglycinamide (R04144, EC 6.3.4.13). Catalysed by phosphoribosylamine---glycine ligase: D1815_16995.
Step 3: 5'-Phosphoribosylglycinamide <=> 5'-Phosphoribosyl-N-formylglycinamide. 10-Formyltetrahydrofolate + 5'-Phosphoribosylglycinamide <=> Tetrahydrofolate + 5'-Phosphoribosyl-N-formylglycinamide (R04325, EC 2.1.2.2). Catalysed by phosphoribosylglycinamide formyltransferase 1: D1815_16250.
Step 4: 5'-Phosphoribosyl-N-formylglycinamide <=> 2-(Formamido)-N1-(5'-phosphoribosyl)acetamidine. ATP + 5'-Phosphoribosyl-N-formylglycinamide + L-Glutamine + H2O <=> ADP + Orthophosphate + 2-(Formamido)-N1-(5'-phosphoribosyl)acetamidine + L-Glutamate (R04463, EC 6.3.5.3). Catalysed by phosphoribosylformylglycinamidine synthase: D1815_00755.
Step 5: 2-(Formamido)-N1-(5'-phosphoribosyl)acetamidine <=> Aminoimidazole ribotide. ATP + 2-(Formamido)-N1-(5'-phosphoribosyl)acetamidine <=> ADP + Orthophosphate + Aminoimidazole ribotide (R04208, EC 6.3.3.1). Catalysed by phosphoribosylformylglycinamidine cyclo-ligase: D1815_11330.
Step 6: Aminoimidazole ribotide <=> 5-Carboxyamino-1-(5-phospho-D-ribosyl)imidazole. ATP + Aminoimidazole ribotide + HCO3- <=> ADP + Orthophosphate + 5-Carboxyamino-1-(5-phospho-D-ribosyl)imidazole (R07404, EC 6.3.4.18). Catalysed by 5-(carboxyamino)imidazole ribonucleotide synthase: D1815_12075.
Step 7: 5-Carboxyamino-1-(5-phospho-D-ribosyl)imidazole <=> 1-(5-Phospho-D-ribosyl)-5-amino-4-imidazolecarboxylate (R07405, EC 5.4.99.18). Catalysed by 5-(carboxyamino)imidazole ribonucleotide mutase: purE (D1815_12080).
Step 8: 1-(5-Phospho-D-ribosyl)-5-amino-4-imidazolecarboxylate <=> 1-(5'-Phosphoribosyl)-5-amino-4-(N-succinocarboxamide)-imidazole. ATP + 1-(5-Phospho-D-ribosyl)-5-amino-4-imidazolecarboxylate + L-Aspartate <=> ADP + Orthophosphate + 1-(5'-Phosphoribosyl)-5-amino-4-(N-succinocarboxamide)-imidazole (R04591, EC 6.3.2.6). Catalysed by phosphoribosylaminoimidazole-succinocarboxamide synthase: D1815_08430.
Step 9: 1-(5'-Phosphoribosyl)-5-amino-4-(N-succinocarboxamide)-imidazole <=> 1-(5'-Phosphoribosyl)-5-amino-4-imidazolecarboxamide. 1-(5'-Phosphoribosyl)-5-amino-4-(N-succinocarboxamide)-imidazole <=> Fumarate + 1-(5'-Phosphoribosyl)-5-amino-4-imidazolecarboxamide (R04559, EC 4.3.2.2). Catalysed by adenylosuccinate lyase: D1815_08685.
Step 10: 1-(5'-Phosphoribosyl)-5-amino-4-imidazolecarboxamide <=> 1-(5'-Phosphoribosyl)-5-formamido-4-imidazolecarboxamide. 10-Formyltetrahydrofolate + 1-(5'-Phosphoribosyl)-5-amino-4-imidazolecarboxamide <=> Tetrahydrofolate + 1-(5'-Phosphoribosyl)-5-formamido-4-imidazolecarboxamide (R04560, EC 2.1.2.3). Catalysed by phosphoribosylaminoimidazolecarboxamide formyltransferase / IMP cyclohydrolase: purH (D1815_19005).
Step 11: 1-(5'-Phosphoribosyl)-5-formamido-4-imidazolecarboxamide <=> IMP. IMP + H2O <=> 1-(5'-Phosphoribosyl)-5-formamido-4-imidazolecarboxamide (R01127, EC 3.5.4.10). Catalysed by phosphoribosylaminoimidazolecarboxamide formyltransferase / IMP cyclohydrolase: purH.

[Reaction sequence 5]
Step 1: L-Glutamate <=> L-Glutamyl-tRNA(Glu). tRNA(Glu) + L-Glutamate + ATP <=> L-Glutamyl-tRNA(Glu) + Diphosphate + AMP (R05578, EC 6.1.1.17). Catalysed by glutamyl-tRNA synthetase: D1815_16690.
Step 2: L-Glutamyl-tRNA(Glu) <=> (S)-4-Amino-5-oxopentanoate. L-Glutamyl-tRNA(Glu) + NADPH + H+ <=> (S)-4-Amino-5-oxopentanoate + tRNA(Glu) + NADP+ (R04109, EC 1.2.1.70). Catalysed by glutamyl-tRNA reductase: hemA (D1815_17350).
Step 3: (S)-4-Amino-5-oxopentanoate <=> 5-Aminolevulinate. 5-Aminolevulinate <=> (S)-4-Amino-5-oxopentanoate (R02272, EC 5.4.3.8). Catalysed by glutamate-1-semialdehyde 2,1-aminomutase: hemL (D1815_12770).
Step 4: 5-Aminolevulinate <=> Porphobilinogen. 2 5-Aminolevulinate <=> Porphobilinogen + 2 H2O (R00036, EC 4.2.1.24). Catalysed by porphobilinogen synthase: D1815_17465.
Step 5: Porphobilinogen <=> Hydroxymethylbilane. 4 Porphobilinogen + H2O <=> Hydroxymethylbilane + 4 Ammonia (R00084, EC 2.5.1.61). Catalysed by hydroxymethylbilane synthase: D1815_17355.
Step 6: Hydroxymethylbilane <=> Uroporphyrinogen III. Hydroxymethylbilane <=> Uroporphyrinogen III + H2O (R03165, EC 4.2.1.75). Catalysed by uroporphyrinogen-III synthase: D1815_14800, D1815_17360.
Step 7: Uroporphyrinogen III <=> Coproporphyrinogen III. Uroporphyrinogen III <=> Coproporphyrinogen III + 4 CO2 (R03197, EC 4.1.1.37). Catalysed by uroporphyrinogen decarboxylase: hemE (D1815_17365).
Step 8: Coproporphyrinogen III <=> Protoporphyrinogen IX. Coproporphyrinogen III + Oxygen <=> Protoporphyrinogen IX + 2 CO2 + 2 H2O (R03220, EC 1.3.3.3). Catalysed by coproporphyrinogen III oxidase: D1815_17380. Alternatively: Coproporphyrinogen III + 2 S-Adenosyl-L-methionine <=> Protoporphyrinogen IX + 2 CO2 + 2 L-Methionine + 2 5'-Deoxyadenosine (R06895, EC 1.3.98.3). Catalysed by oxygen-independent coproporphyrinogen III oxidase: hemN (D1815_21465).
Step 9: Protoporphyrinogen IX <=> Protoporphyrin. Protoporphyrinogen IX + 3 Acceptor <=> Protoporphyrin + 3 Reduced acceptor (R12605, EC 1.3.99.-). Catalysed by protoporphyrinogen IX oxidase: D1815_17315.
Step 10: Protoporphyrin <=> Heme. Protoporphyrin + Fe2+ <=> Heme + 2 H+ (R00310, EC 4.98.1.1). Catalysed by protoporphyrin/coproporphyrin ferrochelatase: D1815_17335.

[Reaction sequence 6]
Step 1: 5-Phospho-alpha-D-ribose 1-diphosphate <=> 1-(5-Phospho-D-ribosyl)-ATP. 1-(5-Phospho-D-ribosyl)-ATP + Diphosphate <=> ATP + 5-Phospho-alpha-D-ribose 1-diphosphate (R01071, EC 2.4.2.17). Catalysed by ATP phosphoribosyltransferase: D1815_06750.
Step 2: 1-(5-Phospho-D-ribosyl)-ATP <=> Phosphoribosyl-AMP. 1-(5-Phospho-D-ribosyl)-ATP + H2O <=> Phosphoribosyl-AMP + Diphosphate (R04035, EC 3.6.1.31). Catalysed by phosphoribosyl-AMP cyclohydrolase / phosphoribosyl-ATP pyrophosphohydrolase: D1815_06705.
Step 3: Phosphoribosyl-AMP <=> 5-(5-Phospho-D-ribosylaminoformimino)-1-(5-phosphoribosyl)-imidazole-4-carboxamide. Phosphoribosyl-AMP + H2O <=> 5-(5-Phospho-D-ribosylaminoformimino)-1-(5-phosphoribosyl)-imidazole-4-carboxamide (R04037, EC 3.5.4.19). Catalysed by phosphoribosyl-AMP cyclohydrolase / phosphoribosyl-ATP pyrophosphohydrolase: D1815_06705.
Step 4: 5-(5-Phospho-D-ribosylaminoformimino)-1-(5-phosphoribosyl)-imidazole-4-carboxamide <=> N-(5'-Phospho-D-1'-ribulosylformimino)-5-amino-1-(5''-phospho-D-ribosyl)-4-imidazolecarboxamide (R04640, EC 5.3.1.16). Catalysed by phosphoribosylformimino-5-aminoimidazole carboxamide ribotide isomerase: hisA (D1815_06720).
Step 5: N-(5'-Phospho-D-1'-ribulosylformimino)-5-amino-1-(5''-phospho-D-ribosyl)-4-imidazolecarboxamide <=> D-erythro-1-(Imidazol-4-yl)glycerol 3-phosphate. N-(5'-Phospho-D-1'-ribulosylformimino)-5-amino-1-(5''-phospho-D-ribosyl)-4-imidazolecarboxamide + L-Glutamine <=> D-erythro-1-(Imidazol-4-yl)glycerol 3-phosphate + 1-(5'-Phosphoribosyl)-5-amino-4-imidazolecarboxamide + L-Glutamate (R04558, EC 4.3.2.10). Catalysed by imidazole glycerol-phosphate synthase subunit HisF: hisF (D1815_06710); imidazole glycerol-phosphate synthase subunit HisH: hisH (D1815_06725).
Step 6: D-erythro-1-(Imidazol-4-yl)glycerol 3-phosphate <=> 3-(Imidazol-4-yl)-2-oxopropyl phosphate. D-erythro-1-(Imidazol-4-yl)glycerol 3-phosphate <=> 3-(Imidazol-4-yl)-2-oxopropyl phosphate + H2O (R03457, EC 4.2.1.19). Catalysed by imidazoleglycerol-phosphate dehydratase / histidinol-phosphatase: hisB (D1815_06730).
Step 7: 3-(Imidazol-4-yl)-2-oxopropyl phosphate <=> L-Histidinol phosphate. L-Histidinol phosphate + 2-Oxoglutarate <=> 3-(Imidazol-4-yl)-2-oxopropyl phosphate + L-Glutamate (R03243, EC 2.6.1.9). Catalysed by histidinol-phosphate aminotransferase: D1815_06460, hisC (D1815_06735).
Step 8: L-Histidinol phosphate <=> L-Histidinol. L-Histidinol phosphate + H2O <=> L-Histidinol + Orthophosphate (R03013, EC 3.1.3.15). Catalysed by imidazoleglycerol-phosphate dehydratase / histidinol-phosphatase: hisB.
Step 9: L-Histidinol <=> L-Histidinal. L-Histidinol + NAD+ <=> L-Histidinal + NADH + H+ (R03012, EC 1.1.1.23). Catalysed by histidinol dehydrogenase: hisD (D1815_06745).
Step 10: L-Histidinal <=> L-Histidine. L-Histidinal + H2O + NAD+ <=> L-Histidine + NADH + H+ (R01163, EC 1.1.1.23). Catalysed by histidinol dehydrogenase: hisD.

[Reaction sequence 7]
Step 1: L-Aspartate <=> 4-Phospho-L-aspartate. ATP + L-Aspartate <=> ADP + 4-Phospho-L-aspartate (R00480, EC 2.7.2.4). Catalysed by aspartate kinase: D1815_09010, D1815_18360; bifunctional aspartokinase / homoserine dehydrogenase 1: D1815_06180, D1815_20560.
Step 2: 4-Phospho-L-aspartate <=> L-Aspartate 4-semialdehyde. L-Aspartate 4-semialdehyde + Orthophosphate + NADP+ <=> 4-Phospho-L-aspartate + NADPH + H+ (R02291, EC 1.2.1.11). Catalysed by aspartate-semialdehyde dehydrogenase: D1815_15805.
Step 3: L-Aspartate 4-semialdehyde <=> (2S,4S)-4-Hydroxy-2,3,4,5-tetrahydrodipicolinate. L-Aspartate 4-semialdehyde + Pyruvate <=> (2S,4S)-4-Hydroxy-2,3,4,5-tetrahydrodipicolinate + H2O (R10147, EC 4.3.3.7). Catalysed by 4-hydroxy-tetrahydrodipicolinate synthase: D1815_03125.
Step 4: (2S,4S)-4-Hydroxy-2,3,4,5-tetrahydrodipicolinate <=> 2,3,4,5-Tetrahydrodipicolinate. 2,3,4,5-Tetrahydrodipicolinate + NAD+ + H2O <=> (2S,4S)-4-Hydroxy-2,3,4,5-tetrahydrodipicolinate + NADH + H+ (R04198, EC 1.17.1.8). Catalysed by 4-hydroxy-tetrahydrodipicolinate reductase: dapB (D1815_09475). Alternatively: 2,3,4,5-Tetrahydrodipicolinate + NADP+ + H2O <=> (2S,4S)-4-Hydroxy-2,3,4,5-tetrahydrodipicolinate + NADPH + H+ (R04199, EC 1.17.1.8). Catalysed by 4-hydroxy-tetrahydrodipicolinate reductase: dapB.
Step 5: 2,3,4,5-Tetrahydrodipicolinate <=> LL-2,6-Diaminoheptanedioate. LL-2,6-Diaminoheptanedioate + 2-Oxoglutarate <=> 2,3,4,5-Tetrahydrodipicolinate + L-Glutamate + H2O (R07613, EC 2.6.1.83). Catalysed by LL-diaminopimelate aminotransferase: D1815_20695.
Step 6: LL-2,6-Diaminoheptanedioate <=> meso-2,6-Diaminoheptanedioate (R02735, EC 5.1.1.7). Catalysed by diaminopimelate epimerase: D1815_03015.
Step 7: meso-2,6-Diaminoheptanedioate <=> L-Lysine. meso-2,6-Diaminoheptanedioate <=> L-Lysine + CO2 (R00451, EC 4.1.1.20). Catalysed by diaminopimelate decarboxylase: D1815_06610, lysA (D1815_10025).

[Reaction sequence 8]
Step 1: ADP <=> dADP. dADP + Thioredoxin disulfide + H2O <=> Thioredoxin + ADP (R02017, EC 1.17.4.1). Catalysed by ribonucleoside-diphosphate reductase alpha chain: D1815_18730; ribonucleoside-diphosphate reductase beta chain: D1815_18725.
Step 2: dADP <=> dATP. ATP + dADP <=> ADP + dATP (R01137, EC 2.7.4.6). Catalysed by nucleoside-diphosphate kinase: D1815_09585.
Step 3: New starting compound: GDP <=> dGDP. dGDP + Thioredoxin disulfide + H2O <=> GDP + Thioredoxin (R02019, EC 1.17.4.1). Catalysed by ribonucleoside-diphosphate reductase alpha chain: D1815_18730; ribonucleoside-diphosphate reductase beta chain: D1815_18725.
Step 4: dGDP <=> dGTP. ATP + dGDP <=> ADP + dGTP (R01857, EC 2.7.4.6). Catalysed by nucleoside-diphosphate kinase: D1815_09585.
Step 5: New starting compound: CDP <=> dCDP. dCDP + Thioredoxin disulfide + H2O <=> Thioredoxin + CDP (R02024, EC 1.17.4.1). Catalysed by ribonucleoside-diphosphate reductase alpha chain: D1815_18730; ribonucleoside-diphosphate reductase beta chain: D1815_18725.
Step 6: dCDP <=> dCTP. ATP + dCDP <=> ADP + dCTP (R02326, EC 2.7.4.6). Catalysed by nucleoside-diphosphate kinase: D1815_09585.
Step 7: New starting compound: UDP <=> dUDP. dUDP + Thioredoxin disulfide + H2O <=> Thioredoxin + UDP (R02018, EC 1.17.4.1). Catalysed by ribonucleoside-diphosphate reductase alpha chain: D1815_18730; ribonucleoside-diphosphate reductase beta chain: D1815_18725.
Step 8: dUDP <=> dUTP. ATP + dUDP <=> ADP + dUTP (R02331, EC 2.7.4.6). Catalysed by nucleoside-diphosphate kinase: D1815_09585.

[Reaction sequence 9]
Step 1: Oxaloacetate <=> Phosphoenolpyruvate. ATP + Oxaloacetate <=> ADP + Phosphoenolpyruvate + CO2 (R00341, EC 4.1.1.49). Catalysed by phosphoenolpyruvate carboxykinase (ATP): pckA (D1815_14805).
Step 2: Phosphoenolpyruvate <=> 2-Phospho-D-glycerate. 2-Phospho-D-glycerate <=> Phosphoenolpyruvate + H2O (R00658, EC 4.2.1.11). Catalysed by enolase 1/2/3: D1815_11630.
Step 3: 2-Phospho-D-glycerate <=> 3-Phospho-D-glycerate (R01518, EC 5.4.2.12). Catalysed by 2,3-bisphosphoglycerate-independent phosphoglycerate mutase: D1815_21950.
Step 4: 3-Phospho-D-glycerate <=> 3-Phospho-D-glyceroyl phosphate. ATP + 3-Phospho-D-glycerate <=> ADP + 3-Phospho-D-glyceroyl phosphate (R01512, EC 2.7.2.3). Catalysed by phosphoglycerate kinase: D1815_16760.
Step 5: 3-Phospho-D-glyceroyl phosphate <=> D-Glyceraldehyde 3-phosphate. D-Glyceraldehyde 3-phosphate + Orthophosphate + NAD+ <=> 3-Phospho-D-glyceroyl phosphate + NADH + H+ (R01061, EC 1.2.1.12). Catalysed by glyceraldehyde 3-phosphate dehydrogenase (phosphorylating): D1815_03005, gap (D1815_05990), gap (D1815_09240), gap (D1815_11205).
Step 6: D-Glyceraldehyde 3-phosphate <=> Glycerone phosphate (R01015, EC 5.3.1.1). Catalysed by triosephosphate isomerase (TIM): D1815_11465.

Name of this pathway: Metabolic pathways - Aquimarina sp. AD1
KEGG pathway aqa01100
Class: Pathway map
